1163740.3 (emmamglass/PATHGENN): Vitamin B6 metabolism
Organism: Helicobacter pylori Shi112
6 reactions and 4 genes.
The model file names no subsystems; reactions are grouped by the subsystem or pathway that their identifiers have in BiGG, VMH, KEGG or MetaCyc, so a group may be only a fragment of its pathway.
The model names genes by KEGG entries, such as hhp:HPSH112_00470. These are probably homologs, not this organism's own genes.

1. O-Phospho-4-hydroxy-L-threonine phospho-lyase (adding water) (rxn03446_c), EC 4.2.3.1
   4-(Phosphonooxy)-threonine + H2O → 4-Hydroxy-L-threonine + Phosphate  (cytosol)
   Genes: hhp:HPSH112_00470

2. NAD-dependent threonine 4-phosphate dehydrogenase (rxn03951_c), EC 1.1.1.262
   NAD + 4-(Phosphonooxy)-threonine ⇌ 2-Amino-3-oxo-4-phosphonooxybutyrate + NADH + H+  (cytosol)
   Genes: rhj:HZY79_12550 or hpy:HP1583

3. rxn05116 (rxn05116_c)
   H+ + 2-Amino-3-oxo-4-phosphonooxybutyrate → CO2 + 3-Amino-2-oxopropyl phosphate  (cytosol)
   Genes: rhj:HZY79_12550 or hpy:HP1583

4. pyridoxine 5'-phosphate synthase (rxn04070_c), EC 2.6.99.2
   3-Amino-2-oxopropyl phosphate + 1-deoxy-D-xylulose5-phosphate → Pyridoxine phosphate + 2 H2O + Phosphate + H+  (cytosol)
   Genes: hhp:HPSH112_08140

5. Atp:Pyridoxine 5'-Phosphotransferase (rxn01396_c), EC 2.7.1.-, 2.7.1.35
   ATP + Pyridoxol ⇌ ADP + H+ + Pyridoxine phosphate  (cytosol)

6. Pyridoxal 5-Phosphate Synthase (rxn05144_c)
   L-Glutamine + Glyceraldehyde3-phosphate + D-Ribulose5-phosphate → 3 H2O + Phosphate + Pyridoxal phosphate + L-Glutamate + H+  (cytosol)